One subsystem of Path2Models BMID000000140770, a genome-scale metabolic model of Bartonella grahamii (strain as4aup): 6 reactions and 3 genes.
The model assigns no subsystems; reactions are grouped by the KEGG pathway of their KEGG reaction, so a group may be only a fragment of its pathway. Arrows are two-way because the pipeline did not curate directions.

1. salicylate,NADH:oxygen oxidoreductase (1-hydroxylating, decarboxylating), EC 1.14.13.1
   2 H(+) + NADH(2-) + salicylate + dioxygen <=> CO(2) + catechol + H2O + NAD(+)  (intracellular)
   Genes: Bgr_12120 or MetaCyc_GJI6_1211_MONOMER

2. salicylate,NADH:oxygen oxidoreductase (1-hydroxylating,decarboxylating), EC 1.14.13.1
   H(+) + H(+) + NADH(2-) + dioxygen + 3-methylsalicylate <=> 3-methylcatechol + CO(2) + H2O + NAD(+)  (intracellular)
   Genes: Bgr_12120

3. salicylate,NADH:oxygen oxidoreductase (1-hydroxylating,decarboxylating), EC 1.14.13.1
   H(+) + H(+) + NADH(2-) + dioxygen + 4-Hydroxymethylsalicylate <=> 4-Hydroxymethylcatechol + CO(2) + H2O + NAD(+)  (intracellular)
   Genes: Bgr_12120

4. salicylate,NADH:oxygen oxidoreductase (1-hydroxylating,decarboxylating), EC 1.14.13.1
   2 H(+) + NADH(2-) + dioxygen + 4-methylsalicylate <=> CO(2) + H2O + NAD(+) + 4-methylcatechol  (intracellular)
   Genes: Bgr_12120 or MetaCyc_GJI6_1211_MONOMER

5. 1-hydroxymethylnaphthalene:NAD+ oxidoreductase, EC 1.1.1.1
   H(+) + NADH(2-) + 1-naphthaldehyde <=> (1-naphthyl)methanol + NAD(+)  (intracellular)
   Genes: Bgr_11600

6. (2-naphthyl)methanol:NAD+ oxidoreductase, EC 1.1.1.1, 1.1.1.90
   H(+) + NADH(2-) + 2-naphthaldehyde <=> (2-naphthyl)methanol + NAD(+)  (intracellular)
   Genes: Bgr_11600

Genes: Bgr_12120, MetaCyc_GJI6_1211_MONOMER, Bgr_11600

Subsystem: Naphthalene degradation